One subsystem of KBase model GCF_000328705.1, a genome-scale metabolic model of Saccharothrix espanaensis DSM 44229: 6 reactions and 13 genes.
The model file names no subsystems; reactions are grouped by the subsystem or pathway that their identifiers have in BiGG, VMH, KEGG or MetaCyc, so a group may be only a fragment of its pathway.

reaction | equation | compartment | EC | gene rule | PMID
dTTP:alpha-D-glucose-1-phosphate thymidylyltransferase | Glucose-1-phosphate + TTP <=> PPi + dTDPglucose | cytosol | 2.7.7.24 | BN6_RS38645 and BN6_RS28215 | -
dTDPglucose 4,6-hydro-lyase | dTDPglucose => H2O + dTDP-4-oxo-6-deoxy-D-glucose | cytosol | 4.2.1.46 | BN6_RS36925 and BN6_RS27835 | -
dTDP-4-dehydro-6-deoxy-D-glucose 3,5-epimerase | dTDP-4-oxo-6-deoxy-D-glucose <=> dTDP-4-oxo-L-rhamnose | cytosol | 5.1.3.13 | BN6_RS12270 and BN6_RS36490 and BN6_RS28345 | -
dTDP-6-deoxy-L-mannose:NADP+ 4-oxidoreductase | NADP + dTDP-rhamnose <=> NADPH + H+ + dTDP-4-oxo-L-rhamnose | cytosol | 1.1.1.133 | BN6_RS36920 | -
1D-myo-Inositol 3-phosphate phosphohydrolase | H2O + Inositol 3-phosphate => Phosphate + L-Inositol | cytosol | 3.1.3.25 | BN6_RS08805 and BN6_RS17820 and BN6_RS38900 | -
myo-Inositol:NAD+ 2-oxidoreductase | NAD + L-Inositol <=> NADH + H+ + 2-Inosose | cytosol | 1.1.1.18 | BN6_RS01415 and BN6_RS36290 | -

Genes: BN6_RS12270, BN6_RS36490, BN6_RS28345, BN6_RS36925, BN6_RS27835, BN6_RS01415, BN6_RS36290, BN6_RS38645, BN6_RS28215, BN6_RS08805, BN6_RS17820, BN6_RS38900, BN6_RS36920

Subsystem: Streptomycin biosynthesis